Folate biosynthesis in Succinatimonas sp. CAG:777
Subsystem of 1262974.0 (lanl/friendlyNets), a genome-scale metabolic model of Succinatimonas sp. CAG:777. It holds 13 reactions and 9 genes.
The model file names no subsystems; reactions are grouped by the subsystem or pathway that their identifiers have in BiGG, VMH, KEGG or MetaCyc, so a group may be only a fragment of its pathway.

1. ATP:2-amino-4-hydroxy-6-hydroxymethyl-7,8-dihydropteridine 6'-pyrophosphotransferase (rxn02503_c0), EC 2.7.6.3
   6-hydroxymethyl dihydropterin + ATP -> AMP + H+ + 2-Amino-4-hydroxy-6-hydroxymethyl-7-8-dihydropteridinediphosphate  (cytosol)
   Genes: CCX92921.1 or CCX91480.1

2. 2-amino-4-hydroxy-6-hydroxymethyl-7,8-dihydropteridine-diphosphate:4-aminobenzoate 2-amino-4-hydroxydihydropteridine-6-methenyltransferase (rxn02201_c0), EC 2.5.1.15
   ABEE + 2-Amino-4-hydroxy-6-hydroxymethyl-7-8-dihydropteridinediphosphate -> PPi + H+ + Dihydropteroate  (cytosol)
   Genes: CCX91643.1 or CCX92921.1 or CCX91480.1

3. 2-amino-4-hydroxy-6-hydroxymethyl-7,8-dihydropteridine:4-aminobenzoate 2-amino-4-hydroxydihydropteridine-6-methenyltransferase (rxn02200_c0), EC 2.5.1.15
   ABEE + 6-hydroxymethyl dihydropterin <-> H2O + Dihydropteroate  (cytosol)
   Genes: CCX91643.1 or CCX92921.1 or CCX91480.1

4. 7,8-dihydropteroate:L-glutamate ligase (ADP-forming) (rxn01603_c0), EC 6.3.2.12, 6.3.2.17
   ATP + L-Glutamate + Dihydropteroate -> ADP + Phosphate + H+ + Dihydrofolate  (cytosol)
   Genes: CCX91719.1 and CCX91719.1

5. 5,6,7,8-tetrahydrobiopterin:NAD+ oxidoreductase (rxn01313_c0), EC 1.5.1.34, 1.6.99.7
   Dihydrobiopterin + NADH + H+ <-> Tetrahydrobiopterin + NAD  (cytosol)
   Genes: CCX92684.1

6. 5,6,7,8-tetrahydrobiopterin:NADP+ oxidoreductase (rxn01314_c0), EC 1.5.1.34
   NADPH + H+ + Dihydrobiopterin <-> NADP + Tetrahydrobiopterin  (cytosol)
   Genes: CCX92684.1

7. GTP 8,9-hydrolase (rxn00302_c0), EC 3.5.4.16
   H2O + GTP -> Formamidopyrimidine nucleoside triphosphate  (cytosol)
   Genes: CCX91716.1

8. formamidopyrimidine nucleoside triphosphate amidohydrolase (rxn03419_c0), EC 3.5.4.16
   Formamidopyrimidine nucleoside triphosphate + H2O <-> 2,5-Diaminopyrimidine nucleoside triphosphate + Formate + H+  (cytosol)
   Genes: CCX91716.1

9. 2,5-Diaminopyrimidine nucleoside triphosphate mutase (rxn03421_c0), EC 3.5.4.16
   2,5-Diaminopyrimidine nucleoside triphosphate <-> 2,5-Diamino-6-(5'-triphosphoryl-3',4'-trihydroxy-2'-oxopentyl)- amino-4-oxopyrimidine  (cytosol)
   Genes: CCX91716.1

10. 2-Amino-4-hydroxy-6-(erythro-1,2,3-trihydroxypropyl) dihydropteridine triphosphate hydrolase (rxn03174_c0), EC 3.5.4.16
   2,5-Diamino-6-(5'-triphosphoryl-3',4'-trihydroxy-2'-oxopentyl)- amino-4-oxopyrimidine -> 7,8-Dihydroneopterin 3'-triphosphate + H2O  (cytosol)
   Genes: CCX91716.1 or CCX91717.1

11. 2-Amino-4-hydroxy-6-(erythro-1,2,3-trihydroxypropyl) dihydropteridine triphosphate phosphohydrolase (alkaline optimum) (rxn03167_c0), EC 3.1.3.1
   3 H2O + 7,8-Dihydroneopterin 3'-triphosphate -> Dihydroneopterin + 3 Phosphate + 3 H+  (cytosol)
   Genes: CCX91454.1

12. Tetrahydrofolate:L-glutamate gamma-ligase (ADP-forming) (rxn00689_c0), EC 6.3.2.17
   ATP + L-Glutamate + Tetrahydrofolate -> THF-L-glutamate + ADP + Phosphate + H+  (cytosol)
   Genes: CCX91719.1

13. 7-aminomethyl-7-carbaguanine:NADP+ oxidoreductase (rxn07436_c0), EC 1.7.1.13
   Base Q + 2 NADP <-> 7-Cyano-7-deazaguanine + 2 NADPH + 3 H+  (cytosol)
   Genes: CCX91250.1